Results_151006_Aerobic_0.25_iMM904_NADcorrected_1127_FTHFLm_Rintala_Aerobic_g_m_n_c (tlawrence3/Tasmanian-Devil): Purine and Pyrimidine Biosynthesis
Organism: Saccharomyces cerevisiae S288C
20 reactions and 22 genes.
The model file names no subsystems; reactions are grouped by the subsystem or pathway that their identifiers have in BiGG, VMH, KEGG or MetaCyc, so a group may be only a fragment of its pathway.

reaction | equation | compartment | EC | gene rule | PMID
Adenylosuccinate lyase | S 2 5 Amino 1 5 phospho D ribosyl imidazole 4 carboxamidosuccinate <=> 5 Amino 1 5 Phospho D ribosyl imidazole 4 carboxamide + Fumarate | cytosol | 4.3.2.2 | ADE13 | -
Phosphoribosylaminoimidazolecarboxamide formyltransferase | 10_Formyltetrahydrofolate + 5 Amino 1 5 Phospho D ribosyl imidazole 4 carboxamide <=> 5 Formamido 1 5 phospho D ribosyl imidazole 4 carboxamide + 5 6 7 8 Tetrahydrofolate | cytosol | 2.1.2.3 | ADE16 or ADE17 | -
IMP cyclohydrolase | IMP <=> 5 Formamido 1 5 phospho D ribosyl imidazole 4 carboxamide | cytosol | 2.1.2.3, 3.5.4.10 | ADE16 or ADE17 | -
Adenylsuccinate lyase | N6 1 2 Dicarboxyethyl AMP <=> AMP + Fumarate | cytosol | 4.3.2.2 | ADE13 | -
Fumarate dependent DHORD | S Dihydroorotate + Fumarate => Orotate + Succinate | cytosol | 1.3.98.1 | URA1 | -
Orotate phosphoribosyltransferase | Orotidine 5 phosphate <=> Orotate + 5 Phospho alpha D ribose 1 diphosphate | cytosol | 2.4.2.10 | URA5 or URA10 | -
Glutamine phosphoribosyldiphosphate amidotransferase | L_Glutamine + 5 Phospho alpha D ribose 1 diphosphate => L_Glutamate + 5 Phospho beta D ribosylamine | cytosol | 2.4.2.14 | ADE4 | -
Phosphoribosylglycinamide synthase | Glycine + 5 Phospho beta D ribosylamine <=> N1 5 Phospho D ribosyl glycinamide | cytosol | 6.3.4.13 | ADE57 | -
Adenylosuccinate synthase | L_Aspartate + IMP => N6 1 2 Dicarboxyethyl AMP | cytosol | 6.3.4.4 | ADE12 | -
Aspartate carbamoyltransferase | L_Aspartate + Carbamoyl_phosphate => N Carbamoyl L aspartate | cytosol | 2.1.3.2 | URA2 | -
Dihydroorotase | S Dihydroorotate <=> N Carbamoyl L aspartate | cytosol | 3.5.2.3 | URA4 or URA2 | -
ATP adenylyltransferase | 2 AMP => P1 P4 Bis 5 adenosyl tetraphosphate | cytosol | 2.7.7.53 | APA2 | -
Dihydoorotic acid  ubiquinone 6   irreversible | S Dihydroorotate [cytosol] + Ubiquinone_6 [mitochondrion] => Orotate [cytosol] + Ubiquinol_6 [mitochondrion] | several | 1.3.3.1 | URA1 | -
Dihydoorotic acid dehydrogenase  irreversible | S Dihydroorotate => Orotate | cytosol | 1.3.99.11 | URA1 | -
IMP dehydrogenase | IMP => Xanthosine 5 phosphate | cytosol | 1.1.1.205 | IMD2 or IMD3 or YAR075W or IMD4 or YAR073W | -
GMP synthase | L_Glutamine + Xanthosine 5 phosphate => L_Glutamate + GMP | cytosol | 6.3.5.2 | GUA1 | -
Orotidine-5'-phosphate decarboxylase | Orotidine 5 phosphate => CO2 + UMP | cytosol | 4.1.1.23 | URA3 | -
CTP synthase (glutamine) | L_Glutamine + UMP => CMP + L_Glutamate | cytosol | 6.3.4.2 | URA7 or URA8 | -
Phosphoribosylformylglycinamidine synthase | N2 Formyl N1 5 phospho D ribosyl glycinamide + L_Glutamine => 2 Formamido N1 5 phospho D ribosyl acetamidine + L_Glutamate | cytosol | 6.3.5.3 | ADE6 | -
Phosphoribosylaminoimidazole synthase | 2 Formamido N1 5 phospho D ribosyl acetamidine => 5 amino 1 5 phospho D ribosyl imidazole | cytosol | 6.3.3.1 | ADE57 | -

Genes: ADE13, ADE12, ADE16, ADE17, URA2, APA2, URA7, URA8, URA1, URA4, ADE4, GUA1, IMD2, IMD3, YAR075W, IMD4, YAR073W, URA3, URA5, URA10, ADE57, ADE6